Cell Envelope Biosynthesis in Klebsiella pneumoniae subsp. pneumoniae MGH 78578
Subsystem of model (mjenior/Klebsiella_2021), a genome-scale metabolic model of Klebsiella pneumoniae subsp. pneumoniae MGH 78578. It holds 68 reactions and 31 genes.
The model file names no subsystems; reactions are grouped by the subsystem or pathway that their identifiers have in BiGG, VMH, KEGG or MetaCyc, so a group may be only a fragment of its pathway.

reaction | equation | compartment | EC | gene rule | PMID
3-oxoacyl-[acyl-carrier-protein] reductase (n-C4:0) | Acetoacetyl-ACP + H+ + NADPH => (3R)-3-Hydroxyacyl-[acyl-carrier protein] + NADP+ | cytosol | 1.1.1.100 | fabG [KPN_01091] | -
3-hydroxyacyl-[acyl-carrier-protein] dehydratase (n-C4:0) | (3R)-3-Hydroxyacyl-[acyl-carrier protein] => But-2-enoyl-[acyl-carrier protein] + H2O | cytosol | 4.2.1.58 | fabZ [KPN_00193] or fabA [KPN_00983] | -
Enoyl-[acyl-carrier-protein] reductase (NADH) (n-C4:0) | But-2-enoyl-[acyl-carrier protein] + H+ + NADH => Butyryl-ACP (n-C4:0ACP) + NAD+ | cytosol | 2.3.1.- | fabI [KPN_01284] | -
3-oxoacyl-[acyl-carrier-protein] synthase (n-C6:0) | Butyryl-ACP (n-C4:0ACP) + H+ + Malonyl-[acyl-carrier protein] => 3-Oxohexanoyl-[acyl-carrier protein] + Acyl carrier protein + CO2 | cytosol | 2.3.1.86 | fabB [KPN_02713] or fabF [KPN_01093] | -
3-oxoacyl-[acyl-carrier-protein] reductase (n-C6:0) | 3-Oxohexanoyl-[acyl-carrier protein] + H+ + NADPH => (R)-3-Hydroxyhexanoyl-[acyl-carrier protein] + NADP+ | cytosol | 2.3.1.86, 2.3.1.-, 2.3.1.85, 1.1.1.100 | fabG [KPN_01091] | -
3-hydroxyacyl-[acyl-carrier-protein] dehydratase (n-C6:0) | (R)-3-Hydroxyhexanoyl-[acyl-carrier protein] => H2O + Trans-Hex-2-enoyl-[acyl-carrier protein] | cytosol | 2.3.1.85, 4.2.1.58, 2.3.1.86, 4.2.1.59, 2.3.1.- | fabA [KPN_00983] or fabZ [KPN_00193] | -
Enoyl-[acyl-carrier-protein] reductase (NADH) (n-C6:0) | H+ + NADH + Trans-Hex-2-enoyl-[acyl-carrier protein] => Hexanoyl-ACP (n-C6:0ACP) + NAD+ | cytosol | 2.3.1.- | fabI [KPN_01284] | -
3-oxoacyl-[acyl-carrier-protein] synthase (n-C8:0) | H+ + Hexanoyl-ACP (n-C6:0ACP) + Malonyl-[acyl-carrier protein] => 3-Oxooctanoyl-[acyl-carrier protein] + Acyl carrier protein + CO2 | cytosol | 2.3.1.86 | fabB [KPN_02713] or fabF [KPN_01093] | -
3-oxoacyl-[acyl-carrier-protein] reductase (n-C8:0) | 3-Oxooctanoyl-[acyl-carrier protein] + H+ + NADPH => (R)-3-Hydroxyoctanoyl-[acyl-carrier protein] + NADP+ | cytosol | 2.3.1.86, 2.3.1.-, 2.3.1.85, 1.1.1.100 | fabG [KPN_01091] | -
3-hydroxyacyl-[acyl-carrier-protein] dehydratase (n-C8:0) | (R)-3-Hydroxyoctanoyl-[acyl-carrier protein] => H2O + Trans-Oct-2-enoyl-[acyl-carrier protein] | cytosol | 2.3.1.85, 4.2.1.58, 2.3.1.86, 4.2.1.61, 4.2.1.59, 2.3.1.- | fabZ [KPN_00193] or fabA [KPN_00983] | -
Enoyl-[acyl-carrier-protein] reductase (NADH) (n-C8:0) | H+ + NADH + Trans-Oct-2-enoyl-[acyl-carrier protein] => NAD+ + Octanoyl-ACP (n-C8:0ACP) | cytosol | 2.3.1.- | fabI [KPN_01284] | -
3-oxoacyl-[acyl-carrier-protein] synthase (n-C10:0) | H+ + Malonyl-[acyl-carrier protein] + Octanoyl-ACP (n-C8:0ACP) => 3-Oxodecanoyl-[acyl-carrier protein] + Acyl carrier protein + CO2 | cytosol | 2.3.1.86 | fabF [KPN_01093] or fabB [KPN_02713] | -
3-oxoacyl-[acyl-carrier-protein] reductase (n-C10:0) | 3-Oxodecanoyl-[acyl-carrier protein] + H+ + NADPH => (R)-3-Hydroxydecanoyl-[acyl-carrier protein] + NADP+ | cytosol | 2.3.1.86, 2.3.1.-, 2.3.1.85, 1.1.1.100 | fabG [KPN_01091] | -
3-hydroxyacyl-[acyl-carrier-protein] dehydratase (n-C10:0) | (R)-3-Hydroxydecanoyl-[acyl-carrier protein] => H2O + Trans-Dec-2-enoyl-[acyl-carrier protein] | cytosol | 2.3.1.85, 4.2.1.58, 4.2.1.60, 2.3.1.86, 4.2.1.61, 4.2.1.59, 2.3.1.- | fabZ [KPN_00193] or fabA [KPN_00983] | -
Enoyl-[acyl-carrier-protein] reductase (NADH) (n-C10:0) | H+ + NADH + Trans-Dec-2-enoyl-[acyl-carrier protein] => Decanoyl-ACP (n-C10:0ACP) + NAD+ | cytosol | 2.3.1.- | fabI [KPN_01284] | -
3-oxoacyl-[acyl-carrier-protein] synthase (n-C12:0) | Decanoyl-ACP (n-C10:0ACP) + H+ + Malonyl-[acyl-carrier protein] => 3-Oxododecanoyl-[acyl-carrier protein] + Acyl carrier protein + CO2 | cytosol | 2.3.1.86 | fabB [KPN_02713] or fabF [KPN_01093] | -
3-oxoacyl-[acyl-carrier-protein] reductase (n-C12:0) | 3-Oxododecanoyl-[acyl-carrier protein] + H+ + NADPH => (R)-3-Hydroxydodecanoyl-[acyl-carrier protein] + NADP+ | cytosol | 2.3.1.86, 2.3.1.-, 2.3.1.85, 1.1.1.100 | fabG [KPN_01091] | -
3-hydroxyacyl-[acyl-carrier-protein] dehydratase (n-C12:0) | (R)-3-Hydroxydodecanoyl-[acyl-carrier protein] => H2O + Trans-Dodec-2-enoyl-[acyl-carrier protein] | cytosol | 2.3.1.85, 4.2.1.58, 4.2.1.60, 2.3.1.86, 4.2.1.61, 4.2.1.59, 2.3.1.- | fabZ [KPN_00193] or fabA [KPN_00983] | -
Enoyl-[acyl-carrier-protein] reductase (NADH) (n-C12:0) | H+ + NADH + Trans-Dodec-2-enoyl-[acyl-carrier protein] => Dodecanoyl-ACP (n-C12:0ACP) + NAD+ | cytosol | 2.3.1.- | fabI [KPN_01284] | -
3-oxoacyl-[acyl-carrier-protein] synthase (n-C14:0) | Dodecanoyl-ACP (n-C12:0ACP) + H+ + Malonyl-[acyl-carrier protein] => 3-Oxotetradecanoyl-[acyl-carrier protein] + Acyl carrier protein + CO2 | cytosol | 2.3.1.86 | fabF [KPN_01093] or fabB [KPN_02713] | -
3-oxoacyl-[acyl-carrier-protein] reductase (n-C14:0) | 3-Oxotetradecanoyl-[acyl-carrier protein] + H+ + NADPH => (R)-3-Hydroxytetradecanoyl-[acyl-carrier protein] + NADP+ | cytosol | 2.3.1.86, 2.3.1.-, 2.3.1.85, 1.1.1.100 | fabG [KPN_01091] | -
3-hydroxyacyl-[acyl-carrier-protein] dehydratase (n-C14:0) | (R)-3-Hydroxytetradecanoyl-[acyl-carrier protein] => H2O + Trans-Tetradec-2-enoyl-[acyl-carrier protein] | cytosol | 2.3.1.85, 2.3.1.86, 4.2.1.61, 4.2.1.59, 2.3.1.- | fabZ [KPN_00193] or fabA [KPN_00983] | -
Enoyl-[acyl-carrier-protein] reductase (NADH) (n-C14:0) | H+ + NADH + Trans-Tetradec-2-enoyl-[acyl-carrier protein] => Myristoyl-ACP (n-C14:0ACP) + NAD+ | cytosol | 2.3.1.- | fabI [KPN_01284] | -
3-oxoacyl-[acyl-carrier-protein] synthase (n-C16:0) | H+ + Malonyl-[acyl-carrier protein] + Myristoyl-ACP (n-C14:0ACP) => 3-Oxohexadecanoyl-[acyl-carrier protein] + Acyl carrier protein + CO2 | cytosol | 2.3.1.86 | fabB [KPN_02713] or fabF [KPN_01093] | -
3-oxoacyl-[acyl-carrier-protein] reductase (n-C16:0) | 3-Oxohexadecanoyl-[acyl-carrier protein] + H+ + NADPH => R-3-hydroxypalmitoyl-[acyl-carrier protein] + NADP+ | cytosol | 2.3.1.86, 2.3.1.-, 2.3.1.85, 1.1.1.100 | fabG [KPN_01091] | -
3-hydroxyacyl-[acyl-carrier-protein] dehydratase (n-C16:0) | R-3-hydroxypalmitoyl-[acyl-carrier protein] => H2O + Trans-Hexadec-2-enoyl-[acyl-carrier protein] | cytosol | 2.3.1.85, 2.3.1.86, 4.2.1.61, 4.2.1.59, 2.3.1.- | fabA [KPN_00983] or fabZ [KPN_00193] | -
Enoyl-[acyl-carrier-protein] reductase (NADH) (n-C16:0) | H+ + NADH + Trans-Hexadec-2-enoyl-[acyl-carrier protein] => NAD+ + Palmitoyl-ACP (n-C16:0ACP) | cytosol | 1.3.1.9 | fabI [KPN_01284] | -
Fatty-acyl-ACP hydrolase | H2O + Myristoyl-ACP (n-C14:0ACP) => Acyl carrier protein + H+ + Tetradecanoate (n-C14:0) | cytosol | 3.1.2.14 | yajB [KPN_00355] | -
Trans-2-decenoyl-ACP isomerase | Trans-Dec-2-enoyl-[acyl-carrier protein] => Cis-dec-3-enoyl-[acyl-carrier protein] (n-C10:1) | cytosol | - | fabA [KPN_00983] | -
3-oxoacyl-[acyl-carrier-protein] synthase (n-C12:1) | Cis-dec-3-enoyl-[acyl-carrier protein] (n-C10:1) + H+ + Malonyl-[acyl-carrier protein] => 3-oxo-cis-dodec-5-enoyl-[acyl-carrier protein] + Acyl carrier protein + CO2 | cytosol | 2.3.1.41 | fabB [KPN_02713] | -
3-oxoacyl-[acyl-carrier-protein] reductase (n-C12:1) | 3-oxo-cis-dodec-5-enoyl-[acyl-carrier protein] + H+ + NADPH => (R)-3-hydroxy-cis-dodec-5-enoyl-[acyl-carrier protein] + NADP+ | cytosol | 1.1.1.100 | fabG [KPN_01091] | -
3-hydroxyacyl-[acyl-carrier-protein] dehydratase (n-C12:1) | (R)-3-hydroxy-cis-dodec-5-enoyl-[acyl-carrier protein] => H2O + Trans-3-cis-5-dodecenoyl-[acyl-carrier protein] | cytosol | 4.2.1.61 | fabZ [KPN_00193] or fabA [KPN_00983] | -
Enoyl-[acyl-carrier-protein] reductase (NADH) (n-C12:1) | H+ + NADH + Trans-3-cis-5-dodecenoyl-[acyl-carrier protein] => Cis-dodec-5-enoyl-[acyl-carrier protein] (n-C12:1) + NAD+ | cytosol | 1.3.1.9 | fabI [KPN_01284] | -
3-oxoacyl-[acyl-carrier-protein] synthase (n-C14:1) | Cis-dodec-5-enoyl-[acyl-carrier protein] (n-C12:1) + H+ + Malonyl-[acyl-carrier protein] => 3-oxo-cis-myristol-7-eoyl-[acyl-carrier protein] + Acyl carrier protein + CO2 | cytosol | 2.3.1.41 | fabB [KPN_02713] | -
3-oxoacyl-[acyl-carrier-protein] reductase (n-C14:1) | 3-oxo-cis-myristol-7-eoyl-[acyl-carrier protein] + H+ + NADPH => (R)-3-hydroxy-cis-myristol-7-eoyl-[acyl-carrier protein] + NADP+ | cytosol | 1.1.1.100 | fabG [KPN_01091] | -
3-hydroxyacyl-[acyl-carrier-protein] dehydratase (n-C14:1) | (R)-3-hydroxy-cis-myristol-7-eoyl-[acyl-carrier protein] => H2O + Trans-3-cis-7-myristoleoyl-[acyl-carrier protein] | cytosol | 4.2.1.61 | fabA [KPN_00983] or fabZ [KPN_00193] | -
Enoyl-[acyl-carrier-protein] reductase (NADH) (n-C14:1) | H+ + NADH + Trans-3-cis-7-myristoleoyl-[acyl-carrier protein] => NAD+ + Cis-tetradec-7-enoyl-[acyl-carrier protein] (n-C14:1) | cytosol | 1.3.1.9 | fabI [KPN_01284] | -
3-oxoacyl-[acyl-carrier-protein] synthase (n-C16:1) | H+ + Malonyl-[acyl-carrier protein] + Cis-tetradec-7-enoyl-[acyl-carrier protein] (n-C14:1) => 3-oxo-cis-palm-9-eoyl-[acyl-carrier protein] + Acyl carrier protein + CO2 | cytosol | 2.3.1.41 | fabB [KPN_02713] | -
3-oxoacyl-[acyl-carrier-protein] reductase (n-C16:1) | 3-oxo-cis-palm-9-eoyl-[acyl-carrier protein] + H+ + NADPH => (R)-3-hydroxy-cis-palm-9-eoyl-[acyl-carrier protein] + NADP+ | cytosol | 1.1.1.100 | fabG [KPN_01091] | -
3-hydroxyacyl-[acyl-carrier-protein] dehydratase (n-C16:1) | (R)-3-hydroxy-cis-palm-9-eoyl-[acyl-carrier protein] => H2O + Trans-3-cis-9-palmitoleoyl-[acyl-carrier protein] | cytosol | 4.2.1.61 | fabZ [KPN_00193] or fabA [KPN_00983] | -
Enoyl-[acyl-carrier-protein] reductase (NADH) (n-C16:1) | H+ + NADH + Trans-3-cis-9-palmitoleoyl-[acyl-carrier protein] => Cis-hexadec-9-enoyl-[acyl-carrier protein] (n-C16:1) + NAD+ | cytosol | 1.3.1.9 | fabI [KPN_01284] | -
3-oxoacyl-[acyl-carrier-protein] synthase (n-C18:1) | H+ + Cis-hexadec-9-enoyl-[acyl-carrier protein] (n-C16:1) + Malonyl-[acyl-carrier protein] => 3-oxo-cis-vacc-11-enoyl-[acyl-carrier protein] + Acyl carrier protein + CO2 | cytosol | 2.3.1.179 | fabF [KPN_01093] | -
3-oxoacyl-[acyl-carrier-protein] reductase (n-C18:1) | 3-oxo-cis-vacc-11-enoyl-[acyl-carrier protein] + H+ + NADPH => (R)-3-hydroxy-cis-vacc-11-enoyl-[acyl-carrier protein] + NADP+ | cytosol | 1.1.1.100 | fabG [KPN_01091] | -
3-hydroxyacyl-[acyl-carrier-protein] dehydratase (n-C18:1) | (R)-3-hydroxy-cis-vacc-11-enoyl-[acyl-carrier protein] => H2O + Trans-3-cis-11-vacceoyl-[acyl-carrier protein] | cytosol | 4.2.1.61 | fabZ [KPN_00193] or fabA [KPN_00983] | -
Enoyl-[acyl-carrier-protein] reductase (NADH) (n-C18:1) | H+ + NADH + Trans-3-cis-11-vacceoyl-[acyl-carrier protein] => NAD+ + Cis-octadec-11-enoyl-[acyl-carrier protein] (n-C18:1) | cytosol | 1.3.1.9 | fabI [KPN_01284] | -
D-alanine-D-alanine ligase (reversible) | 2 D-Alanine + ATP C10H12N5O13P3 => ADP C10H12N5O10P2 + D-Alanyl-D-alanine + H+ + Phosphate | cytosol | 6.3.2.4 | ddl [KPN_00096] or ddl [KPN_00323] | -
UDP-N-acetylmuramoyl-L-alanyl-D-glutamyl-meso-2,6-diaminopimeloyl-D-alanyl-D-alanine synthetase | D-Alanyl-D-alanine + ATP C10H12N5O13P3 + UDP-N-acetylmuramoyl-L-alanyl-D-gamma-glutamyl-meso-2,6-diaminopimelate => ADP C10H12N5O10P2 + H+ + Phosphate + UDP-N-acetylmuramoyl-L-alanyl-D-glutamyl-meso-2,6-diaminopimeloyl-D-alanyl-D-alanine | cytosol | 6.3.2.10 | murF [KPN_00090] | -
Phospho-N-acetylmuramoyl-pentapeptide-transferase (meso-2,6-diaminopimelate) | Undecaprenyl phosphate + UDP-N-acetylmuramoyl-L-alanyl-D-glutamyl-meso-2,6-diaminopimeloyl-D-alanyl-D-alanine => Undecaprenyl-diphospho-N-acetylmuramoyl-L-alanyl-D-glutamyl-meso-2,6-diaminopimeloyl-D-alanyl-D-alanine + UMP C9H11N2O9P | cytosol | 2.7.8.13 | mraY [KPN_00091] | -
UDP-N-acetylglucosamine-N-acetylmuramyl-(pentapeptide)pyrophosphoryl-undecaprenol N-acetylglucosamine transferase | UDP-N-acetyl-D-glucosamine + Undecaprenyl-diphospho-N-acetylmuramoyl-L-alanyl-D-glutamyl-meso-2,6-diaminopimeloyl-D-alanyl-D-alanine => H+ + Undecaprenyl-diphospho-N-acetylmuramoyl-(N-acetylglucosamine)-L-ala-D-glu-meso-2,6-diaminopimeloyl-D-ala-D-ala + UDP C9H11N2O12P2 | cytosol | 2.4.1.227 | murG [KPN_00094] | -
Fatty-acid-CoA ligase (tetradecanoate transport via vectoral Co-A coupling) | ATP C10H12N5O13P3 [cytosol] + CoA [cytosol] + H+ [periplasm] + Tetradecanoate (n-C14:0) [periplasm] => AMP C10H12N5O7P [cytosol] + H+ [cytosol] + Diphosphate [cytosol] + Tetradecanoyl-CoA (n-C14:0CoA) [cytosol] | several | - | fadD [KPN_02322] | -
Fatty-acid-CoA thioesterase (tetradecanoate) | H2O + Tetradecanoyl-CoA (n-C14:0CoA) => CoA + H+ + Tetradecanoate (n-C14:0) | cytosol | 3.1.2.2 | tesB [KPN_00415] | -
Glucose-1-phosphate thymidylyltransferase | DTTP C10H13N2O14P3 + D-Glucose 1-phosphate + H+ => DTDPglucose + Diphosphate | cytosol | 2.7.7.24 | rmlA [KPN_02490] or rmlA [KPN_04289] or rmlA [KPN_02496] | -
DTDPglucose 4,6-dehydratase | DTDPglucose => DTDP-4-dehydro-6-deoxy-D-glucose + H2O | cytosol | 4.2.1.46 | rmlB [KPN_02497] or rmlB [KPN_02491] or rmlB [KPN_04288] | -
DTDP-4-dehydrorhamnose 3,5-epimerase | DTDP-4-dehydro-6-deoxy-D-glucose => DTDP-4-dehydro-6-deoxy-L-mannose | cytosol | 5.1.3.13 | rmlC [KPN_02494] or rmlC [KPN_02488] | -
DTDP-4-dehydrorhamnose reductase | DTDP-4-dehydro-6-deoxy-L-mannose + H+ + NADPH => DTDP-L-rhamnose + NADP+ | cytosol | 1.1.1.133 | rmlD [KPN_02489] or rmlD [KPN_02495] | -
UTP-glucose-1-phosphate uridylyltransferase (irreversible) | D-Glucose 1-phosphate + H+ + UTP C9H11N2O15P3 => Diphosphate + UDPglucose | cytosol | 2.7.7.9, 2.7.7.64 | galU [KPN_02202] | -
UDPglucose 6-dehydrogenase | H2O + 2 NAD+ + UDPglucose => 3 H+ + 2 NADH + UDP-D-glucuronate | cytosol | 1.1.1.22 | ugd [KPN_02493] | -
Glutamine-fructose-6-phosphate transaminase | D-Fructose 6-phosphate + L-Glutamine => D-Glucosamine 6-phosphate + L-Glutamate | cytosol | 2.6.1.16 | glmS [KPN_04134] | -
Phosphoglucosamine mutase | D-Glucosamine 6-phosphate => D-Glucosamine 1-phosphate | cytosol | 5.4.2.10 | glmM [KPN_03586] | -
Glucosamine-1-phosphate N-acetyltransferase | Acetyl-CoA + D-Glucosamine 1-phosphate => N-Acetyl-D-glucosamine 1-phosphate + CoA + H+ | cytosol | 2.3.1.4, 2.3.1.157 | glmU [KPN_04135] | -
UDP-N-acetylglucosamine diphosphorylase | N-Acetyl-D-glucosamine 1-phosphate + H+ + UTP C9H11N2O15P3 => Diphosphate + UDP-N-acetyl-D-glucosamine | cytosol | 2.7.7.23 | glmU [KPN_04135] | -
UDP-N-acetylglucosamine 1-carboxyvinyltransferase | Phosphoenolpyruvate + UDP-N-acetyl-D-glucosamine => Phosphate + UDP-N-acetyl-3-O-(1-carboxyvinyl)-D-glucosamine | cytosol | 2.5.1.7 | murA [KPN_03599] | -
UDP-N-acetylenolpyruvoylglucosamine reductase | H+ + NADPH + UDP-N-acetyl-3-O-(1-carboxyvinyl)-D-glucosamine => NADP+ + UDP-N-acetylmuramate | cytosol | 1.3.1.98 | murB [KPN_04350] | -
UDP-N-acetylmuramoyl-L-alanine synthetase | L-Alanine + ATP C10H12N5O13P3 + UDP-N-acetylmuramate => ADP C10H12N5O10P2 + H+ + Phosphate + UDP-N-acetylmuramoyl-L-alanine | cytosol | 6.3.2.8 | murC [KPN_00095] | -
UDP-N-acetylmuramoyl-L-alanyl-D-glutamate synthetase | ATP C10H12N5O13P3 + D-Glutamate + UDP-N-acetylmuramoyl-L-alanine => ADP C10H12N5O10P2 + H+ + Phosphate + UDP-N-acetylmuramoyl-L-alanyl-D-glutamate | cytosol | 6.3.2.9 | murD [KPN_00092] | -
UDP-N-acetylmuramoyl-L-alanyl-D-glutamyl-meso-2,6-diaminopimelate synthetase | Meso-2,6-Diaminoheptanedioate + ATP C10H12N5O13P3 + UDP-N-acetylmuramoyl-L-alanyl-D-glutamate => ADP C10H12N5O10P2 + H+ + Phosphate + UDP-N-acetylmuramoyl-L-alanyl-D-gamma-glutamyl-meso-2,6-diaminopimelate | cytosol | 6.3.2.13 | murE [KPN_00089] | -
Glutamate racemase | L-Glutamate => D-Glutamate | cytosol | 5.1.1.3 | murI [KPN_04256] | -
Undecaprenyl-diphosphatase | H2O + Undecaprenyl diphosphate => H+ + Phosphate + Undecaprenyl phosphate | cytosol | - | uppP [KPN_03461] or pgpB [KPN_01274] or ybjG [KPN_00873] | -